Valine, leucine and isoleucine degradation in Prevotella melaninogenica (metagenomic species pangenome msp_1782)
Subsystem of Gut microbiome atlas model msp_1782, a genome-scale metabolic model of Prevotella melaninogenica (metagenomic species pangenome msp_1782). It holds 6 reactions.
The model file names no subsystems; reactions are grouped by the subsystem or pathway that their identifiers have in BiGG, VMH, KEGG or MetaCyc, so a group may be only a fragment of its pathway.

reaction | equation | compartment | EC | gene rule | PMID
rxn00602: (R)-2-Methyl-3-oxopropanoyl-CoA CoA-carbonylmutase | L-methylmalonyl-CoA ⇌ Succinyl-CoA | cytosol | 5.4.99.2 | - | -
rxn00806: L-Leucine:2-oxoglutarate aminotransferase | 2-Oxoglutarate + L-Leucine ⇌ L-Glutamate + 4MOP | cytosol | 2.6.1.42, 2.6.1.6, 2.6.1.67 | - | -
rxn00903: L-Valine:2-oxoglutarate aminotransferase | 2-Oxoglutarate + L-Valine ⇌ L-Glutamate + 3-Methyl-2-oxobutanoate | cytosol | 2.6.1.42, 2.6.1.6 | - | -
rxn01575: L-Isoleucine:2-oxoglutarate aminotransferase | 2-Oxoglutarate + L-Isoleucine ⇌ L-Glutamate + 3MOP | cytosol | 2.6.1.42 | - | -
rxn01355: Propanoyl-CoA:carbon-dioxide ligase (ADP-forming) | ATP + Propionyl-CoA + H2CO3 → ADP + Phosphate + H+ + D-methylmalonyl-CoA | cytosol | 6.4.1.3 | - | -
rxn02866: 3-Methylbutanoyl-CoA:(acceptor) 2,3-oxidoreductase | FADH2 + Dimethylacryloyl-CoA → FAD + Isovaleryl-CoA | cytosol | 1.3.99.3, 1.3.99.10 | - | -